Carbon metabolism - Cyanidioschyzon merolae
KEGG pathway cme01200
Organism: Cyanidioschyzon merolae (Eukaryotes > Plants > Red algae > Bangiophyceae)
Genes are placed on KEGG's reference pathway by orthology. The organism may not use every step.
Class: Pathway map

Carbon metabolism is the most basic aspect of life. This map presents an overall view of central carbon metabolism, where the number of carbons is shown for each compound denoted by a circle, excluding a cofactor (CoA, CoM, THF, or THMPT) that is replaced by an asterisk. The map contains carbon utilization pathways of glycolysis (map00010), pentose phosphate pathway (map00030), and citrate cycle (map00020), and six known carbon fixation pathways (map00710 and map00720) as well as some pathways of methane metabolism (map00680). The six carbon fixation pathways are: (1) reductive pentose phosphate cycle (Calvin cycle) in plants and cyanobacteria that perform oxygenic photosynthesis, (2) reductive citrate cycle in photosynthetic green sulfur bacteria and some chemolithoautotrophs, (3) 3-hydroxypropionate bi-cycle in photosynthetic green nonsulfur bacteria, two variants of 4-hydroxybutyrate pathways in Crenarchaeota called (4) hydroxypropionate-hydroxybutyrate cycle and (5) dicarboxylate-hydroxybutyrate cycle, and (6) reductive acetyl-CoA pathway in methanogenic bacteria.

[Reductive pentose phosphate cycle (Calvin cycle) (module M00165, complete in this genome)]
1. CO2 + D-Ribulose 1,5-bisphosphate => 3-Phospho-D-glycerate. D-Ribulose 1,5-bisphosphate + CO2 + H2O <=> 2 3-Phospho-D-glycerate (R00024, EC 4.1.1.39). Catalysed by ribulose-bisphosphate carboxylase large chain: rbcL (CymeCp013); ribulose-bisphosphate carboxylase small chain: rbcS (CymeCp014).
2. 3-Phospho-D-glycerate <=> 3-Phospho-D-glyceroyl phosphate. ATP + 3-Phospho-D-glycerate <=> ADP + 3-Phospho-D-glyceroyl phosphate (R01512, EC 2.7.2.3). Catalysed by phosphoglycerate kinase: CYME_CMJ305C.
3. 3-Phospho-D-glyceroyl phosphate <=> D-Glyceraldehyde 3-phosphate. D-Glyceraldehyde 3-phosphate + Orthophosphate + NAD+ <=> 3-Phospho-D-glyceroyl phosphate + NADH + H+ (R01061, EC 1.2.1.12). Catalysed by glyceraldehyde 3-phosphate dehydrogenase (phosphorylating): CYME_CMJ250C, CYME_CMM167C. Alternatively: D-Glyceraldehyde 3-phosphate + Orthophosphate + NADP+ <=> 3-Phospho-D-glyceroyl phosphate + NADPH + H+ (R01063, EC 1.2.1.13). Catalysed by glyceraldehyde-3-phosphate dehydrogenase (NADP+) (phosphorylating): CYME_CMJ042C.
4. D-Glyceraldehyde 3-phosphate <=> Glycerone phosphate (R01015, EC 5.3.1.1). Catalysed by triosephosphate isomerase (TIM): CYME_CMQ172C.
5. D-Glyceraldehyde 3-phosphate + Glycerone phosphate <=> D-Fructose 1,6-bisphosphate. D-Fructose 1,6-bisphosphate <=> Glycerone phosphate + D-Glyceraldehyde 3-phosphate (R01068, EC 4.1.2.13). Catalysed by fructose-bisphosphate aldolase, class I: CYME_CME145C, CYME_CMI049C.
6. D-Fructose 1,6-bisphosphate => D-Fructose 6-phosphate. D-Fructose 1,6-bisphosphate + H2O <=> D-Fructose 6-phosphate + Orthophosphate (R00762, EC 3.1.3.11). Catalysed by fructose-1,6-bisphosphatase I: CYME_CMD041C, CYME_CMO245C, CYME_CMP129C.
7. D-Fructose 6-phosphate + D-Glyceraldehyde 3-phosphate <=> D-Erythrose 4-phosphate + D-Xylulose 5-phosphate (R01067, EC 2.2.1.1). Catalysed by transketolase: CYME_CMO121C, CYME_CMO128C.
8. D-Erythrose 4-phosphate + Glycerone phosphate => Sedoheptulose 1,7-bisphosphate. Sedoheptulose 1,7-bisphosphate <=> Glycerone phosphate + D-Erythrose 4-phosphate (R01829, EC 4.1.2.13). Catalysed by fructose-bisphosphate aldolase, class I: CYME_CME145C, CYME_CMI049C.
9. From the product of step 7: D-Erythrose 4-phosphate + D-Fructose 6-phosphate <=> Sedoheptulose 7-phosphate + D-Glyceraldehyde 3-phosphate. Reaction R08575. No gene is listed for this step.
10. From the product of step 8: Sedoheptulose 1,7-bisphosphate => Sedoheptulose 7-phosphate. Sedoheptulose 1,7-bisphosphate + H2O <=> Sedoheptulose 7-phosphate + Orthophosphate (R01845, EC 3.1.3.37). Catalysed by sedoheptulose-bisphosphatase: CYME_CMI196C, CYME_CMT362C.
11. Sedoheptulose 7-phosphate + D-Glyceraldehyde 3-phosphate <=> D-Ribose 5-phosphate + D-Xylulose 5-phosphate (R01641, EC 2.2.1.1). Catalysed by transketolase: CYME_CMO121C, CYME_CMO128C.
12. D-Ribose 5-phosphate <=> D-Ribulose 5-phosphate (R01056, EC 5.3.1.6). Catalysed by ribose 5-phosphate isomerase A: CYME_CMO291C.
13. From the product of step 11: D-Xylulose 5-phosphate <=> D-Ribulose 5-phosphate. D-Ribulose 5-phosphate <=> D-Xylulose 5-phosphate (R01529, EC 5.1.3.1). Catalysed by ribulose-phosphate 3-epimerase: CYME_CMI084C, CYME_CMO229C, CYME_CMT633C.
14. D-Ribulose 5-phosphate => D-Ribulose 1,5-bisphosphate. ATP + D-Ribulose 5-phosphate <=> ADP + D-Ribulose 1,5-bisphosphate (R01523, EC 2.7.1.19). Catalysed by phosphoribulokinase: CYME_CMF117C.

[Photorespiration (module M00532, complete in this genome)]
1. D-Ribulose 1,5-bisphosphate => 2-Phosphoglycolate + 3-Phospho-D-glycerate. D-Ribulose 1,5-bisphosphate + Oxygen <=> 3-Phospho-D-glycerate + 2-Phosphoglycolate (R03140, EC 4.1.1.39). Catalysed by ribulose-bisphosphate carboxylase large chain: rbcL; ribulose-bisphosphate carboxylase small chain: rbcS.
2. 2-Phosphoglycolate => Glycolate. 2-Phosphoglycolate + H2O <=> Glycolate + Orthophosphate (R01334, EC 3.1.3.18). Catalysed by phosphoglycolate phosphatase: CYME_CMR421C.
3. Glycolate + Oxygen <=> Glyoxylate + Hydrogen peroxide (R00475, EC 1.1.3.15). Catalysed by (S)-2-hydroxy-acid oxidase: CYME_CMQ436C.
4. Hydrogen peroxide => Oxygen. 2 Hydrogen peroxide <=> Oxygen + 2 H2O (R00009, EC 1.11.1.6). Catalysed by catalase: CYME_CMI050C.
5. From the product of step 3: Glyoxylate + L-Glutamate => 2-Oxoglutarate + Glycine. Glycine + 2-Oxoglutarate <=> Glyoxylate + L-Glutamate (R00372, EC 2.6.1.44). Catalysed by alanine-glyoxylate transaminase / serine-glyoxylate transaminase / serine-pyruvate transaminase: CYME_CMS429C.
- Alternative to step 5: Glyoxylate => Glycine. L-Alanine + Glyoxylate <=> Pyruvate + Glycine (R00369, EC 2.6.1.44). Catalysed by alanine-glyoxylate transaminase / serine-glyoxylate transaminase / serine-pyruvate transaminase: CYME_CMS429C.
6. Glycine => L-Serine. 5,10-Methylenetetrahydrofolate + Glycine + H2O <=> Tetrahydrofolate + L-Serine (R00945, EC 2.1.2.1). Catalysed by glycine hydroxymethyltransferase: CYME_CMI091C, CYME_CMN332C, CYME_CMO142C.
7. L-Serine + Glyoxylate <=> Hydroxypyruvate + Glycine (R00588, EC 2.6.1.45). Catalysed by alanine-glyoxylate transaminase / serine-glyoxylate transaminase / serine-pyruvate transaminase: CYME_CMS429C.
8. Hydroxypyruvate => D-Glycerate. D-Glycerate + NAD+ <=> Hydroxypyruvate + NADH + H+ (R01388, EC 1.1.1.29). Catalysed by glycerate dehydrogenase: CYME_CMS425C. Alternatively: D-Glycerate + NADP+ <=> Hydroxypyruvate + NADPH + H+ (R01392, EC 1.1.1.79). Catalysed by glyoxylate/succinic semialdehyde reductase: CYME_CMJ086C.
9. D-Glycerate => 3-Phospho-D-glycerate. ATP + D-Glycerate <=> ADP + 3-Phospho-D-glycerate (R01514, EC 2.7.1.31). Catalysed by D-glycerate 3-kinase: CYME_CMK141C.
10. From the product of step 7: Glycine => Ammonia. Glycine + Tetrahydrofolate + NAD+ <=> 5,10-Methylenetetrahydrofolate + Ammonia + CO2 + NADH + H+ (R01221, EC 1.4.1.27). Catalysed by glycine cleavage system P protein (glycine dehydrogenase): CYME_CMR282C; dihydrolipoyl dehydrogenase: CYME_CMM299C, CYME_CMQ234C; glycine cleavage system T protein (aminomethyltransferase): CYME_CMG086C; glycine cleavage system H protein: CYME_CMF098C.

[Glycolysis (Embden-Meyerhof pathway), glucose => pyruvate (module M00001, complete in this genome)]
1. alpha-D-Glucose => alpha-D-Glucose 6-phosphate. ATP + alpha-D-Glucose <=> ADP + alpha-D-Glucose 6-phosphate (R01786, EC 2.7.1.2). Catalysed by glucokinase: CYME_CMO276C.
2. alpha-D-Glucose 6-phosphate <=> D-Fructose 6-phosphate (R13199, EC 5.3.1.9). Catalysed by glucose-6-phosphate isomerase: CYME_CMO124C, CYME_CMO363C, CYME_CMT497C.
3. D-Fructose 6-phosphate => D-Fructose 1,6-bisphosphate. ATP + D-Fructose 6-phosphate <=> ADP + D-Fructose 1,6-bisphosphate (R00756, EC 2.7.1.11). Catalysed by 6-phosphofructokinase 1: CYME_CMI162C, CYME_CMM196C.
4. D-Fructose 1,6-bisphosphate <=> Glycerone phosphate + D-Glyceraldehyde 3-phosphate. Reaction R01068 (CYME_CME145C, CYME_CMI049C), as in step 5 of module M00165.
5. Glycerone phosphate <=> D-Glyceraldehyde 3-phosphate. Reaction R01015 (CYME_CMQ172C), as in step 4 of module M00165.
6. D-Glyceraldehyde 3-phosphate <=> 3-Phospho-D-glyceroyl phosphate. Reaction R01061 (CYME_CMJ250C, CYME_CMM167C), as in step 3 of module M00165. Alternatively: Reaction R01063 (CYME_CMJ042C), as in step 3 of module M00165.
7. 3-Phospho-D-glyceroyl phosphate <=> 3-Phospho-D-glycerate. Reaction R01512 (CYME_CMJ305C), as in step 2 of module M00165.
8. 3-Phospho-D-glycerate <=> 2-Phospho-D-glycerate. 2-Phospho-D-glycerate <=> 3-Phospho-D-glycerate (R01518, EC 5.4.2.12). Catalysed by 2,3-bisphosphoglycerate-independent phosphoglycerate mutase: CYME_CMK188C.
9. 2-Phospho-D-glycerate <=> Phosphoenolpyruvate. 2-Phospho-D-glycerate <=> Phosphoenolpyruvate + H2O (R00658, EC 4.2.1.11). Catalysed by enolase 1/2/3: CYME_CMK131C.
10. Phosphoenolpyruvate => Pyruvate. ATP + Pyruvate <=> ADP + Phosphoenolpyruvate (R00200, EC 2.7.1.40). Catalysed by pyruvate kinase: CYME_CMA030C, CYME_CMC021C, CYME_CMK041C, CYME_CMP260C.

[Pentose phosphate pathway, oxidative phase, glucose-6P => ribulose-5P (module M00006, complete in this genome)]
1. beta-D-Glucose 6-phosphate => D-Glucono-1,5-lactone 6-phosphate. beta-D-Glucose 6-phosphate + NADP+ <=> D-Glucono-1,5-lactone 6-phosphate + NADPH + H+ (R02736, EC 1.1.1.363, 1.1.1.49). Catalysed by glucose-6-phosphate 1-dehydrogenase: CYME_CMI224C, CYME_CMR014C. Alternatively: beta-D-Glucose 6-phosphate + NAD+ <=> D-Glucono-1,5-lactone 6-phosphate + NADH + H+ (R10907, EC 1.1.1.363). Catalysed by glucose-6-phosphate 1-dehydrogenase: CYME_CMI224C, CYME_CMR014C.
2. D-Glucono-1,5-lactone 6-phosphate => 6-Phospho-D-gluconate. D-Glucono-1,5-lactone 6-phosphate + H2O <=> 6-Phospho-D-gluconate (R02035, EC 3.1.1.31). Catalysed by 6-phosphogluconolactonase: CYME_CMC120C.
3. 6-Phospho-D-gluconate => D-Ribulose 5-phosphate. 6-Phospho-D-gluconate + NADP+ <=> D-Ribulose 5-phosphate + CO2 + NADPH + H+ (R01528, EC 1.1.1.44). Catalysed by 6-phosphogluconate dehydrogenase: CYME_CML036C, CYME_CML037C, CYME_CML059C, CYME_CMM231C, CYME_CMS195C. Alternatively: 6-Phospho-D-gluconate + NAD+ <=> D-Ribulose 5-phosphate + CO2 + NADH + H+ (R10221, EC 1.1.1.343). Catalysed by 6-phosphogluconate dehydrogenase: CYME_CML036C, CYME_CML037C, CYME_CML059C, CYME_CMM231C, CYME_CMS195C.

[Citrate cycle, first carbon oxidation, oxaloacetate => 2-oxoglutarate (module M00010, complete in this genome)]
1. Oxaloacetate + Acetyl-CoA <=> Citrate. Citrate + CoA <=> Acetyl-CoA + H2O + Oxaloacetate (R00351, EC 2.3.3.1). Catalysed by citrate synthase: CYME_CMA040C, CYME_CMJ293C, CYME_CMM068C, CYME_CMQ191C.
2. Citrate => Isocitrate. Citrate <=> cis-Aconitate + H2O (R01325, EC 4.2.1.3). Catalysed by aconitate hydratase: CYME_CMT561C. Then: Isocitrate <=> cis-Aconitate + H2O (R01900, EC 4.2.1.3). Catalysed by aconitate hydratase: CYME_CMT561C. Alternatively: Citrate <=> Isocitrate (R01324, EC 4.2.1.3). Catalysed by aconitate hydratase: CYME_CMT561C.
3. Isocitrate => 2-Oxoglutarate. Isocitrate + NADP+ <=> Oxalosuccinate + NADPH + H+ (R01899, EC 1.1.1.42). Catalysed by isocitrate dehydrogenase: CYME_CMT216C. Then: Oxalosuccinate <=> 2-Oxoglutarate + CO2 (R00268, EC 1.1.1.42). Catalysed by isocitrate dehydrogenase: CYME_CMT216C. Alternatively: Isocitrate + NADP+ <=> 2-Oxoglutarate + CO2 + NADPH + H+ (R00267, EC 1.1.1.42). Catalysed by isocitrate dehydrogenase: CYME_CMT216C. Alternatively: Isocitrate + NAD+ <=> 2-Oxoglutarate + CO2 + NADH + H+ (R00709, EC 1.1.1.41). Catalysed by isocitrate dehydrogenase (NAD+): CYME_CMS272C, CYME_CMT412C.

[Glycine cleavage system (module M00621, complete in this genome)]
1. Glycine + Lipoylprotein <=> [Protein]-S8-aminomethyldihydrolipoyllysine + CO2 (R03425, EC 1.4.4.2). Catalysed by glycine cleavage system P protein (glycine dehydrogenase): CYME_CMR282C.
2. [Protein]-S8-aminomethyldihydrolipoyllysine + Tetrahydrofolate <=> Dihydrolipoylprotein + 5,10-Methylenetetrahydrofolate + Ammonia (R04125, EC 2.1.2.10). Catalysed by glycine cleavage system T protein (aminomethyltransferase): CYME_CMG086C.
3. Dihydrolipoylprotein => Lipoylprotein. Dihydrolipoylprotein + NAD+ <=> Lipoylprotein + NADH + H+ (R03815, EC 1.8.1.4). Catalysed by dihydrolipoyl dehydrogenase: CYME_CMM299C, CYME_CMQ234C.
4. From the substrate of step 2: Glycine + Tetrahydrofolate => Ammonia + 5,10-Methylenetetrahydrofolate. Reaction R01221 (CYME_CMR282C, CYME_CMM299C, CYME_CMQ234C, CYME_CMG086C, CYME_CMF098C), as in step 10 of module M00532.

[Cysteine biosynthesis, serine => cysteine (module M00021, complete in this genome)]
1. L-Serine => O-Acetyl-L-serine. L-Serine + Acetyl-CoA <=> O-Acetyl-L-serine + CoA (R00586, EC 2.3.1.30). Catalysed by serine O-acetyltransferase: CYME_CMA007C, CYME_CMI299C.
2. O-Acetyl-L-serine + Hydrogen sulfide => L-Cysteine. O-Acetyl-L-serine + Hydrogen sulfide <=> L-Cysteine + Acetate (R00897, EC 2.5.1.47). Catalysed by cysteine synthase: CYME_CMH036C, CYME_CMT313C.

[CAM (Crassulacean acid metabolism), dark (module M00168, complete in this genome)]
1. Phosphoenolpyruvate + CO2 => Oxaloacetate. Orthophosphate + Oxaloacetate <=> H2O + Phosphoenolpyruvate + CO2 (R00345, EC 4.1.1.31). Catalysed by phosphoenolpyruvate carboxylase: CYME_CME095C.
2. Oxaloacetate <=> (S)-Malate. (S)-Malate + NAD+ <=> Oxaloacetate + NADH + H+ (R00342, EC 1.1.1.37). Catalysed by malate dehydrogenase: CYME_CMP193C, CYME_CMT611C.

[Citrate cycle (TCA cycle, Krebs cycle) (module M00009, partly present)]
1. Acetyl-CoA + Oxaloacetate <=> Citrate. Reaction R00351 (CYME_CMA040C, CYME_CMJ293C, CYME_CMM068C, CYME_CMQ191C), as in step 1 of module M00010.
2. Citrate => Isocitrate. Reaction R01325 (CYME_CMT561C), as in step 2 of module M00010. Then: Reaction R01900 (CYME_CMT561C), as in step 2 of module M00010. Alternatively: Reaction R01324 (CYME_CMT561C), as in step 2 of module M00010.
3. Isocitrate => 2-Oxoglutarate. Reaction R01899 (CYME_CMT216C), as in step 3 of module M00010. Then: Reaction R00268 (CYME_CMT216C), as in step 3 of module M00010. Alternatively: Reaction R00267 (CYME_CMT216C), as in step 3 of module M00010. Alternatively: Reaction R00709 (CYME_CMS272C, CYME_CMT412C), as in step 3 of module M00010.
4. 2-Oxoglutarate + Enzyme N6-(lipoyl)lysine => [Dihydrolipoyllysine-residue succinyltransferase] S-succinyldihydrolipoyllysine. 2-Oxoglutarate + Thiamin diphosphate <=> 3-Carboxy-1-hydroxypropyl-ThPP + CO2 (R00621, EC 1.2.4.2). Catalysed by 2-oxoglutarate dehydrogenase E1 component: CYME_CMF068C. Then: 3-Carboxy-1-hydroxypropyl-ThPP + Enzyme N6-(lipoyl)lysine <=> [Dihydrolipoyllysine-residue succinyltransferase] S-succinyldihydrolipoyllysine + Thiamin diphosphate (R03316, EC 1.2.4.2). Catalysed by 2-oxoglutarate dehydrogenase E1 component: CYME_CMF068C. Alternatively: 2-Oxoglutarate + Enzyme N6-(lipoyl)lysine <=> [Dihydrolipoyllysine-residue succinyltransferase] S-succinyldihydrolipoyllysine + CO2 (R01700, EC 1.2.4.2). Catalysed by 2-oxoglutarate dehydrogenase E1 component: CYME_CMF068C.
5. [Dihydrolipoyllysine-residue succinyltransferase] S-succinyldihydrolipoyllysine => Succinyl-CoA + Enzyme N6-(dihydrolipoyl)lysine. Succinyl-CoA + Enzyme N6-(dihydrolipoyl)lysine <=> CoA + [Dihydrolipoyllysine-residue succinyltransferase] S-succinyldihydrolipoyllysine (R02570, EC 2.3.1.61). Catalysed by 2-oxoglutarate dehydrogenase E2 component (dihydrolipoamide succinyltransferase): CYME_CMJ055C.
6. Enzyme N6-(dihydrolipoyl)lysine => Enzyme N6-(lipoyl)lysine. Enzyme N6-(dihydrolipoyl)lysine + NAD+ <=> Enzyme N6-(lipoyl)lysine + NADH + H+ (R07618, EC 1.8.1.4). Catalysed by dihydrolipoyl dehydrogenase: CYME_CMM299C, CYME_CMQ234C.
7. Succinyl-CoA <=> Succinate. GTP + Succinate + CoA <=> GDP + Orthophosphate + Succinyl-CoA (R00432, EC 6.2.1.4). Catalysed by succinyl-CoA synthetase alpha subunit: CYME_CMH132C; succinyl-CoA synthetase beta subunit: CYME_CMT209C. Alternatively: ITP + Succinate + CoA <=> IDP + Orthophosphate + Succinyl-CoA (R00727, EC 6.2.1.4). Catalysed by succinyl-CoA synthetase alpha subunit: CYME_CMH132C; succinyl-CoA synthetase beta subunit: CYME_CMT209C.
8. Succinate <=> Fumarate. Quinone + Succinate <=> Hydroquinone + Fumarate (R02164, EC 1.3.5.1). Catalysed by succinate dehydrogenase (ubiquinone) flavoprotein subunit: CYME_CMT582C.
9. Fumarate <=> (S)-Malate. (S)-Malate <=> Fumarate + H2O (R01082, EC 4.2.1.2). Catalysed by fumarate hydratase, class II: CYME_CMD058C.
10. (S)-Malate <=> Oxaloacetate. Reaction R00342 (CYME_CMP193C, CYME_CMT611C), as in step 2 of module M00168.

[C4-dicarboxylic acid cycle, NAD - malic enzyme type (module M00171, partly present)]
1. Phosphoenolpyruvate => Oxaloacetate. Reaction R00345 (CYME_CME095C), as in step 1 of module M00168.
2. Oxaloacetate <=> L-Aspartate. L-Aspartate + 2-Oxoglutarate <=> Oxaloacetate + L-Glutamate (R00355, EC 2.6.1.1). Catalysed by aspartate aminotransferase, cytoplasmic: CYME_CMC148C.
3. L-Aspartate <=> Oxaloacetate. Reaction R00355 (CYME_CMC148C), as in step 2 of module M00171.
4. Oxaloacetate <=> (S)-Malate. Reaction R00342 (CYME_CMP193C, CYME_CMT611C), as in step 2 of module M00168.
5. (S)-Malate <=> Pyruvate. Reaction R00214. No gene is listed for this step.
6. Pyruvate <=> L-Alanine. L-Alanine + 2-Oxoglutarate <=> Pyruvate + L-Glutamate (R00258, EC 2.6.1.2). Catalysed by alanine transaminase: CYME_CMM066C.
7. L-Alanine <=> Pyruvate. Reaction R00258 (CYME_CMM066C), as in step 6 of module M00171.
8. Pyruvate => Phosphoenolpyruvate. Reaction R00206. No gene is listed for this step.

[Serine biosynthesis, glycerate-3P => serine (module M00020, partly present)]
1. 3-Phospho-D-glycerate => 3-Phosphonooxypyruvate. 3-Phospho-D-glycerate + NAD+ <=> 3-Phosphonooxypyruvate + NADH + H+ (R01513, EC 1.1.1.95). Catalysed by D-3-phosphoglycerate dehydrogenase / 2-oxoglutarate reductase: CYME_CMC149C.
2. 3-Phosphonooxypyruvate => O-Phospho-L-serine. O-Phospho-L-serine + 2-Oxoglutarate <=> 3-Phosphonooxypyruvate + L-Glutamate (R04173, EC 2.6.1.52). Catalysed by phosphoserine aminotransferase: CYME_CMT252C.
3. O-Phospho-L-serine => L-Serine. Reaction R00582. No gene is listed for this step.

[Further reactions]
- Acetyl-CoA => Malonyl-CoA. ATP + Acetyl-CoA + HCO3- <=> ADP + Orthophosphate + Malonyl-CoA (R00742, EC 6.4.1.2). Catalysed by acetyl-CoA carboxylase, biotin carboxylase subunit: CYME_CMS299C; acetyl-CoA carboxylase carboxyl transferase subunit alpha: accA (CymeCp047).
- Propanoyl-CoA => (S)-Methylmalonyl-CoA. ATP + Propanoyl-CoA + HCO3- <=> ADP + Orthophosphate + (S)-Methylmalonyl-CoA (R01859, EC 6.4.1.3). Catalysed by propionyl-CoA carboxylase alpha subunit: CYME_CMN243C; propionyl-CoA carboxylase beta subunit: CYME_CMM132C.
- Succinate semialdehyde <=> 4-Hydroxybutanoic acid. 4-Hydroxybutanoic acid + NADP+ <=> Succinate semialdehyde + H+ + NADPH (R09281, EC 1.1.1.-). Catalysed by glyoxylate/succinic semialdehyde reductase: CYME_CMJ086C.
- Acetoacetyl-CoA <=> Acetyl-CoA. 2 Acetyl-CoA <=> CoA + Acetoacetyl-CoA (R00238, EC 2.3.1.9). Catalysed by acetyl-CoA C-acetyltransferase: CYME_CMA042C, CYME_CME087C.
- Pyruvate => Phosphoenolpyruvate. ATP + Pyruvate + H2O <=> AMP + Phosphoenolpyruvate + Orthophosphate (R00199, EC 2.7.9.2). Catalysed by pyruvate, water dikinase: CYME_CMF012C.
- Acetate => Acetyl-CoA. ATP + Acetate + CoA <=> AMP + Diphosphate + Acetyl-CoA (R00235, EC 6.2.1.1). Catalysed by acetyl-CoA synthetase: CYME_CMK098C.
- 5,10-Methylenetetrahydrofolate => 5-Methyltetrahydrofolate. 5-Methyltetrahydrofolate + NAD+ <=> 5,10-Methylenetetrahydrofolate + NADH + H+ (R07168, EC 1.5.1.54). Catalysed by methylenetetrahydrofolate reductase (NADH): CYME_CMT610C.
- Propanoyl-CoA => Propenoyl-CoA. Propanoyl-CoA + Oxygen <=> Propenoyl-CoA + Hydrogen peroxide (R12356, EC 1.3.3.6). Catalysed by acyl-CoA oxidase: CYME_CMK115C.
- 3-Hydroxypropionyl-CoA => 3-Hydroxypropanoate. 3-Hydroxypropanoate + CoA <=> 3-Hydroxypropionyl-CoA + H2O (R03158, EC 3.1.2.4). Catalysed by 3-hydroxyisobutyryl-CoA hydrolase: CYME_CMC009C.
- Oxaloacetate => Phosphoenolpyruvate. ATP + Oxaloacetate <=> ADP + Phosphoenolpyruvate + CO2 (R00341, EC 4.1.1.49). Catalysed by phosphoenolpyruvate carboxykinase (ATP): CYME_CMN285C.
- (S)-Malate <=> Pyruvate + CO2. (S)-Malate + NADP+ <=> Pyruvate + CO2 + NADPH + H+ (R00216, EC 1.1.1.40). Catalysed by malate dehydrogenase (oxaloacetate-decarboxylating)(NADP+): CYME_CMJ051C.
- D-Ribose 5-phosphate <=> 5-Phospho-alpha-D-ribose 1-diphosphate. ATP + D-Ribose 5-phosphate <=> AMP + 5-Phospho-alpha-D-ribose 1-diphosphate (R01049, EC 2.7.6.1). Catalysed by ribose-phosphate pyrophosphokinase: CYME_CMM249C, CYME_CMT113C, CYME_CMT292C.
- 2-Oxoglutarate <=> L-Glutamate. L-Glutamate + NADP+ + H2O <=> 2-Oxoglutarate + Ammonia + NADPH + H+ (R00248, EC 1.4.1.3). Catalysed by glutamate dehydrogenase (NAD(P)+): CYME_CML049C.
- Pyruvate => Acetyl-CoA. Pyruvate + CoA + NAD+ <=> Acetyl-CoA + CO2 + NADH + H+ (R00209, EC 1.2.1.104). Catalysed by pyruvate dehydrogenase E1 component subunit alpha: CYME_CMT256C; pyruvate dehydrogenase E1 component subunit beta: CYME_CMS327C, odpB (CymeCp128); dihydrolipoyl dehydrogenase: CYME_CMM299C, CYME_CMQ234C; pyruvate dehydrogenase E2 component (dihydrolipoyllysine-residue acetyltransferase): CYME_CMI273C, CYME_CMN017C, CYME_CMN233C.
- Butanoyl-CoA => Crotonoyl-CoA. Butanoyl-CoA + FAD <=> FADH2 + Crotonoyl-CoA (R01175, EC 1.3.3.6). Catalysed by acyl-CoA oxidase: CYME_CMK115C.
- (S)-3-Hydroxybutanoyl-CoA <=> Acetoacetyl-CoA. (S)-3-Hydroxybutanoyl-CoA + NADP+ <=> Acetoacetyl-CoA + NADPH + H+ (R01976, EC 1.1.1.157). Catalysed by 3-hydroxybutyryl-CoA dehydrogenase: CYME_CMC137C.
- D-Glyceraldehyde 3-phosphate => 3-Phospho-D-glycerate. D-Glyceraldehyde 3-phosphate + NADP+ + H2O <=> 3-Phospho-D-glycerate + NADPH + H+ (R01058, EC 1.2.1.9). Catalysed by glyceraldehyde-3-phosphate dehydrogenase (NADP+): CYME_CMT034C.
- 2-Oxoglutarate => Succinyl-CoA. 2-Oxoglutarate + CoA + NAD+ <=> Succinyl-CoA + CO2 + NADH + H+ (R08549, EC 1.2.1.105). Catalysed by 2-oxoglutarate dehydrogenase E1 component: CYME_CMF068C; dihydrolipoyl dehydrogenase: CYME_CMM299C, CYME_CMQ234C; 2-oxoglutarate dehydrogenase E2 component (dihydrolipoamide succinyltransferase): CYME_CMJ055C.
- alpha-D-Glucose 6-phosphate <=> beta-D-Fructose 6-phosphate (R02740, EC 5.3.1.9). Catalysed by glucose-6-phosphate isomerase: CYME_CMO124C, CYME_CMO363C, CYME_CMT497C.
- L-Serine => Ammonia + Pyruvate. L-Serine <=> Pyruvate + Ammonia (R00220, EC 4.3.1.17, 4.3.1.19). Catalysed by threonine dehydratase: CYME_CMR420C; L-serine/L-threonine ammonia-lyase: CYME_CMR455C.
- Formaldehyde => Formate. S-(Hydroxymethyl)glutathione + NAD+ <=> S-Formylglutathione + NADH + H+ (R06983, EC 1.1.1.284). Catalysed by S-(hydroxymethyl)glutathione dehydrogenase / alcohol dehydrogenase: CYME_CMS125C.

[Modules complete in this genome]
- Cysteine biosynthesis, serine => cysteine (M00021)
- Citrate cycle, first carbon oxidation, oxaloacetate => 2-oxoglutarate (M00010)
- Glycolysis, core module involving three-carbon compounds (M00002)
- PRPP biosynthesis, ribose-5P => PRPP (M00005)
- Pentose phosphate pathway, oxidative phase, glucose-6P => ribulose-5P (M00006)
- Glycolysis (Embden-Meyerhof pathway), glucose => pyruvate (M00001)
- Glycine cleavage system (M00621)
- Photorespiration (M00532)
- CAM (Crassulacean acid metabolism), dark (M00168)
- Pyruvate oxidation, pyruvate => acetyl-CoA (M00307)
- Reductive pentose phosphate cycle (Calvin cycle) (M00165)
